# Phenylalanine metabolism - Sulfolobus acidocaldarius Ron12/I
KEGG pathway sacr00360
Organism: Sulfolobus acidocaldarius Ron12/I (Prokaryotes > Archaea > Thermoproteota > Sulfolobus)
Derived from the reference map by orthology, which does not show that the pathway is active here.
Only part of this genome's gene assignments is listed here.
Class: Metabolism > Amino acid metabolism

## Reactions
- 5-Carboxy-2-pentenoyl-CoA => (3S)-3-Hydroxyadipyl-CoA. 5-Carboxy-2-pentenoyl-CoA + H2O <=> (3S)-3-Hydroxyadipyl-CoA (R06942, EC 4.2.1.17). Catalysed by enoyl-CoA hydratase: SacRon12I_11390.
- Phenylacetyl-CoA => Phenylacetic acid. Phenylacetyl-CoA + H2O <=> Phenylacetic acid + CoA (R09840, EC 3.1.2.-). Catalysed by acyl-CoA thioesterase: SacRon12I_11405.
- Phenylpyruvate <=> L-Phenylalanine. L-Phenylalanine + 2-Oxoglutarate <=> Phenylpyruvate + L-Glutamate (R00694, EC 2.6.1.1). Catalysed by aspartate aminotransferase: SacRon12I_06950.
- Phenethylamine <=> Phenylacetaldehyde. Phenethylamine + Oxygen + H2O <=> Phenylacetaldehyde + Ammonia + Hydrogen peroxide (R02613, EC 1.4.3.21). Catalysed by primary-amine oxidase: tynA (SacRon12I_10875).
